Glycine and Serine Metabolism in an organism or community that the file does not name
Subsystem of iJSPcarbinolicus (Fxe/biomodels), a genome-scale metabolic model of an organism or community that the file does not name. It holds 4 reactions and 6 genes.
The model file names no subsystems; reactions are grouped by the subsystem or pathway that their identifiers have in BiGG, VMH, KEGG or MetaCyc, so a group may be only a fragment of its pathway.

reaction | equation | compartment | EC | gene rule | PMID
PGCD: phosphoglycerate dehydrogenase | 3-Phospho-D-glycerate + Nicotinamide adenine dinucleotide -> 3-Phosphohydroxypyruvate + H+ + Nicotinamide adenine dinucleotide - reduced | several | 1.1.1.95 | Pcar_0629 or Pcar_3115 or Pcar_0417 | -
PSERT: phosphoserine transaminase | 3-Phosphohydroxypyruvate + glu-L -> 2-Oxoglutarate + pser-L | several | 2.6.1.52 | Pcar_2772 | -
PSP_L: phosphoserine phosphatase (L-serine) | H2O + pser-L -> Phosphate + ser-L | several | 3.1.3.3 | Pcar_2283 | -
SERD_L: L-serine deaminase | ser-L -> Ammonium + Pyruvate | several | 4.3.1.15, 4.3.1.17, 4.3.1.19 | Pcar_2979 | -

Genes: Pcar_0629, Pcar_3115, Pcar_0417, Pcar_2772, Pcar_2283, Pcar_2979